Cardiolipin Biosynthesis CL(i-12:0/i-16:0/a-15:0/i-18:0) (SMP0052403, PW053311)

Organism: Homo sapiens
Category: Disease

Summary
Cardiolipin (CL) is an important component of the inner mitochondrial membrane where it constitutes about 20% of the total lipid composition. It is essential for the optimal function of numerous enzymes that are involved in mitochondrial energy metabolism. (Wikipedia) Cardiolipin biosynthesis occurs mainly in the mitochondria, but there also exists an alternative synthesis route for CDP-diacylglycerol that takes place in the endoplasmic reticulum. This second route may supplement this pathway. All membrane-localized enzymes are coloured dark green in the image. First, dihydroxyacetone phosphate (or glycerone phosphate) from glycolysis is used by the cytosolic enzyme glycerol-3-phosphate dehydrogenase [NAD(+)] to synthesize sn-glycerol 3-phosphate. Second, the mitochondrial outer membrane enzyme glycerol-3-phosphate acyltransferase esterifies an acyl-group to the sn-1 position of sn-glycerol 3-phosphate to form 1-acyl-sn-glycerol 3-phosphate (lysophosphatidic acid or LPA). Third, the enzyme 1-acyl-sn-glycerol-3-phosphate acyltransferase converts LPA into phosphatidic acid (PA or 1,2-diacyl-sn-glycerol 3-phosphate) by esterifying an acyl-group to the sn-2 position of the glycerol backbone. PA is then transferred to the inner mitochondrial membrane to continue cardiolipin synthesis. Fourth, magnesium-dependent phosphatidate cytidylyltransferase catalyzes the conversion of PA into CDP-diacylglycerol. Fifth, CDP-diacylglycerol--glycerol-3-phosphate 3-phosphatidyltransferase synthesizes phosphatidylglycerophosphate (PGP). Sixth, phosphatidylglycerophosphatase and protein-tyrosine phosphatase dephosphorylates PGP to form phosphatidylglycerol (PG). Last, cardiolipin synthase catalyzes the synthesis of cardiolipin by transferring a phosphatidyl group from a second CDP-diacylglycerol to PG. It requires a divalent metal cation cofactor. Newly synthesized cardiolipins undergo remodeling, a process carried out by the enzyme tafazzin. A mutated tafazzin gene disrupts this post-synthetic remodeling and causes Barth syndrome (BTHS), an X-linked human disease (PMID: 16973164). BTHS patients seem to lack acyl specificity and consequently, many potential cardiolipin species can exist (PMID: 16226238).

Reactions and transport
1. NADH + Dihydroxyacetone phosphate + Hydrogen Ion => NAD + Glycerol 3-phosphate; catalyst: Glycerol-3-phosphate dehydrogenase [NAD(+)], cytoplasmic (GPD1)
2. Isododecanoyl-CoA + Glycerol 3-phosphate => Coenzyme A + LPA(i-12:0/0:0); catalyst: Glycerol-3-phosphate acyltransferase 1, mitochondrial (GPAM)
3. LPA(i-12:0/0:0) + Isohexadecanoyl-CoA => Coenzyme A + PA(i-12:0/i-16:0); catalyst: 1-acyl-sn-glycerol-3-phosphate acyltransferase epsilon (AGPAT5)
4. Cytidine triphosphate + PA(i-12:0/i-16:0) => CDP-DG(i-12:0/i-16:0) + Pyrophosphate; catalyst: Phosphatidate cytidylyltransferase 2 (CDS2); EC 2.7.7.41
5. CDP-DG(i-12:0/i-16:0) + Glycerol 3-phosphate => Cytidine monophosphate + PGP(i-12:0/i-16:0); catalyst: CDP-diacylglycerol--glycerol-3-phosphate 3-phosphatidyltransferase, mitochondrial (PGS1); EC 2.7.8.5
6. Water + PGP(i-12:0/i-16:0) => PG(i-12:0/i-16:0) + Phosphate; catalyst: Phosphatidylglycerophosphatase and protein-tyrosine phosphatase 1 (PTPMT1)
7. CDP-DG(a-15:0/i-18:0) + PG(i-12:0/i-16:0) => Cytidine monophosphate + CL(i-12:0/i-16:0/a-15:0/i-18:0); catalyst: Cardiolipin synthase (CRLS1)

Linked pathways
Glycolysis via Dihydroxyacetone phosphate

Proteins
Phosphatidate cytidylyltransferase 2 (CDS2, O95674); Cardiolipin synthase (CRLS1, Q9UJA2); CDP-diacylglycerol--glycerol-3-phosphate 3-phosphatidyltransferase, mitochondrial (PGS1, Q32NB8); Glycerol-3-phosphate acyltransferase 1, mitochondrial (GPAM, Q9HCL2); Glycerol-3-phosphate dehydrogenase [NAD(+)], cytoplasmic (GPD1, P21695); Phosphatidylglycerophosphatase and protein-tyrosine phosphatase 1 (PTPMT1, Q8WUK0); 1-acyl-sn-glycerol-3-phosphate acyltransferase epsilon (AGPAT5, Q9NUQ2)

Metabolites
CDP-DG(a-15:0/i-18:0); CDP-DG(i-12:0/i-16:0); CL(i-12:0/i-16:0/a-15:0/i-18:0); Coenzyme A; Cytidine monophosphate; Cytidine triphosphate; Dihydroxyacetone phosphate; Glycerol 3-phosphate; Hydrogen Ion; Isododecanoyl-CoA; Isohexadecanoyl-CoA; LPA(i-12:0/0:0); NAD; NADH; PA(i-12:0/i-16:0); PG(i-12:0/i-16:0); PGP(i-12:0/i-16:0); Phosphate; Pyrophosphate; Water

References
PMID 16678169, PMID 21173190, PMID 22409430, PMID 18238778, PMID 16460752, PMID 24549054, PMID 7772607, PMID 14702039, PMID 17974005